Naphthalene degradation in Ligilactobacillus ruminis CAG:367
Subsystem of Lactobacillus ruminis CAG:367 (Tjmoutinho/Lactobacillus), a genome-scale metabolic model of Ligilactobacillus ruminis CAG:367. It holds 7 reactions and 5 genes.
The model file names no subsystems; reactions are grouped by the subsystem or pathway that their identifiers have in BiGG, VMH, KEGG or MetaCyc, so a group may be only a fragment of its pathway.

1. rxn04723 (rxn04723_c), EC 1.2.1.-
   H2O + NAD + 3-Methylsalicylaldehyde <-> NADH + 2 H+ + 3-Methylsalicylate  (cytosol)
   Genes: 1263085_._3_._peg_._1532

2. (2-naphthyl)methanol:NAD+ oxidoreductase (rxn04736_c), EC 1.1.1.1
   NAD + (2-Naphthyl)methanol <-> NADH + H+ + 2-Naphthaldehyde  (cytosol)
   Genes: 1263085_._3_._peg_._1264 or 1263085_._3_._peg_._321 or 1263085_._3_._peg_._342 or 1263085_._3_._peg_._954

3. rxn04737 (rxn04737_c), EC 1.2.1.-
   H2O + NAD + 2-Naphthaldehyde <-> NADH + 2 H+ + 2-Naphthoic acid  (cytosol)
   Genes: 1263085_._3_._peg_._1532

4. salicylaldehyde:NAD+ oxidoreductase (rxn02107_c), EC 1.2.1.-, 1.2.1.65
   H2O + NAD + Salicylaldehyde <-> NADH + 2 H+ + SALC  (cytosol)
   Genes: 1263085_._3_._peg_._1532

5. 1-hydroxymethylnaphthalene:NAD+ oxidoreductase (rxn04726_c), EC 1.1.1.1
   NAD + 1-Naphthalenemethanol <-> NADH + H+ + 1-Naphthaldehyde  (cytosol)
   Genes: 1263085_._3_._peg_._1264 or 1263085_._3_._peg_._321 or 1263085_._3_._peg_._342 or 1263085_._3_._peg_._954

6. rxn04727 (rxn04727_c), EC 1.2.1.-
   H2O + NAD + 1-Naphthaldehyde <-> NADH + 2 H+ + 1-Naphthoic acid  (cytosol)
   Genes: 1263085_._3_._peg_._1532

7. rxn04744 (rxn04744_c), EC 1.2.1.-
   H2O + NAD + 4-Hydroxymethylsalicylaldehyde <-> NADH + 2 H+ + 4-Hydroxymethylsalicylate  (cytosol)
   Genes: 1263085_._3_._peg_._1532

Genes: 1263085_._3_._peg_._1532, 1263085_._3_._peg_._1264, 1263085_._3_._peg_._321, 1263085_._3_._peg_._342, 1263085_._3_._peg_._954